Fructose and mannose metabolism in Streptococcus uberis
Subsystem of 1349.244 (emmamglass/Bacterial_Pathogens_GENRE_Database), a genome-scale metabolic model of Streptococcus uberis. It holds 13 reactions and 32 genes.
The model file names no subsystems; reactions are grouped by the subsystem or pathway that their identifiers have in BiGG, VMH, KEGG or MetaCyc, so a group may be only a fragment of its pathway.
Identifiers like sub:SUB0135 are KEGG genes, often of other species, which seem to stand in for this genome's matching genes.

reaction | equation | compartment | EC | gene rule | PMID
beta-D-Fructan fructohydrolase | Levan + H2O ⇌ D-Fructose | cytosol | 3.2.1.80 | sub:SUB0135 | -
Protein-N(pai)-phosphohistidine:sugar N(pai)-phosphotransferase | D-Fructose + Protein N-pros-phosphohistidine ⇌ D-fructose-1-phosphate + Protein histidine | cytosol | 2.7.1.69 | ssa:SSA_0222 or sub:SUB0750 | -
D-Fructose 1-phosphate D-glyceraldehyde-3-phosphate-lyase | D-fructose-1-phosphate ⇌ D-Glyceraldehyde + Glycerone-phosphate | cytosol | 4.1.2.13 | siz:SI82_01175 or srat:FY406_07380 or sub:SUB0330 | -
ATP:D-glyceraldehyde 3-phosphotransferase | ATP + D-Glyceraldehyde ⇌ ADP + H+ + Glyceraldehyde3-phosphate | cytosol | 2.7.1.28 | llc:LACR_0250 | -
Fructose-1-Phosphate Kinase | ATP + D-fructose-1-phosphate ⇌ ADP + H+ + D-fructose-1,6-bisphosphate | cytosol | 2.7.1.56 | sub:SUB0749 | -
Protein-N(pai)-phosphohistidine:sugar N(pai)-phosphotransferase | beta-D-Mannose + Protein N-pros-phosphohistidine ⇌ D-mannose-6-phosphate + Protein histidine | cytosol | 2.7.1.69 | sub:SUB0187 or sub:SUB0045 or lzh:D1B17_12095 or sub:SUB1482 or mthi:C7M52_01530 or avo:AMS64_09235 or stk:STP_0220 or sub:SUB0046 or sub:SUB0044 or srq:SR187_2200 or sub:SUB1485 | -
D-mannose-6-phosphate aldose-ketose-isomerase | D-mannose-6-phosphate ⇌ 6-O-phosphonato-beta-D-fructofuranose | cytosol | 5.3.1.8 | sub:SUB1538 or spht:K426_06620 | -
D-Mannitol-1-Phosphate:Nad+ 5-Oxidoreductase | D-mannitol-1-phosphate + NAD ⇌ NADH + H+ + 6-O-phosphonato-beta-D-fructofuranose | cytosol | 1.1.1.140 | sub:SUB0994 or smn:SMA_0917 | -
ATP:D-fructose 6-phosphotransferase | ATP + D-Fructose ⇌ ADP + H+ + 6-O-phosphonato-beta-D-fructofuranose | cytosol | 2.7.1.1, 2.7.1.4 | sub:SUB1542 or sub:SUB0308 | -
Protein-N(pai)-phosphohistidine:sugar N(pai)-phosphotransferase | D-Mannitol + Protein N-pros-phosphohistidine ⇌ 1-O-phosphonato-D-mannitol + Protein histidine | cytosol | 2.7.1.69 | dat:HRM2_08670 or sub:SUB0995 or sub:SUB0997 | -
Protein-N(pai)-phosphohistidine:sugar N(pai)-phosphotransferase | Sorbitol + Protein N-pros-phosphohistidine ⇌ D-mannitol-1-phosphate + Protein histidine | cytosol | 2.7.1.69 | sub:SUB1701 or sub:SUB1702 or sub:SUB1700 | -
D-sorbitol-6-phosphate:NAD 2-oxidoreductase | NAD + D-mannitol-1-phosphate ⇌ NADH + H+ + D-fructose-6-phosphate | cytosol | 1.1.1.140 | sub:SUB1705 | -
Mannose-1-Phosphate Guanylyltransferase | D-Mannose1-phosphate + GTP → PPi + GDP-mannose | cytosol | 2.7.7.13 | spht:K426_06620 | -

Genes: siz:SI82_01175, srat:FY406_07380, sub:SUB0330, sub:SUB0135, sub:SUB0187, sub:SUB0045, lzh:D1B17_12095, sub:SUB1482, mthi:C7M52_01530, avo:AMS64_09235, stk:STP_0220, sub:SUB0046, sub:SUB0044, srq:SR187_2200, sub:SUB1485, dat:HRM2_08670, sub:SUB0995, sub:SUB0997, ssa:SSA_0222, sub:SUB0750, sub:SUB0994, smn:SMA_0917, sub:SUB1542, sub:SUB0308, sub:SUB0749, llc:LACR_0250, sub:SUB1701, sub:SUB1702, sub:SUB1700, sub:SUB1538, spht:K426_06620, sub:SUB1705